A KEGG organism pathway
Organism: Microbulbifer sp. CNSA002 (Prokaryotes > Bacteria > other Gammaproteobacteria > Microbulbifer)
Projected from a reference pathway through KEGG orthologs, so not all of it need apply to this organism.
Only part of this genome's gene assignments is listed here.

[Reactions]
O-1-Alk-1-enyl-2-acyl-sn-glycero-3-phosphoethanolamine => 1-(1-Alkenyl)-sn-glycero-3-phosphoethanolamine. O-1-Alk-1-enyl-2-acyl-sn-glycero-3-phosphoethanolamine + H2O <=> 1-(1-Alkenyl)-sn-glycero-3-phosphoethanolamine + Carboxylate (R07379, EC 3.1.1.4). Catalysed by phospholipase A1/A2: ACG1BZ_18630.
1-Radyl-2-acyl-sn-glycero-3-phosphocholine => 1-Organyl-2-lyso-sn-glycero-3-phosphocholine. 1-Radyl-2-acyl-sn-glycero-3-phosphocholine + H2O <=> 1-Organyl-2-lyso-sn-glycero-3-phosphocholine + Carboxylate (R07387, EC 3.1.1.4). Catalysed by phospholipase A1/A2: ACG1BZ_18630.

This pathway is Ether lipid metabolism - Microbulbifer sp. CNSA002.
KEGG pathway mcns00565
Class: Metabolism > Lipid metabolism
